Metabolic pathways - Caldicellulosiruptor acetigenus 6A (part 4 of 4)
KEGG pathway clc01100
Organism: Caldicellulosiruptor acetigenus 6A (Prokaryotes > Bacteria > other Bacillota > Caldicellulosiruptor)
Derived from the reference map by orthology, which does not show that the pathway is active here.

[Further reactions]
  CMP <=> Cytidine. UTP + Cytidine <=> UDP + CMP (R00516). Catalysed by uridine kinase: Calla_1816.
  CMP <=> Cytidine. GTP + Cytidine <=> GDP + CMP (R00517, EC 2.7.1.48). Catalysed by uridine kinase: Calla_1816.
  CMP <=> Cytidine. dATP + Cytidine <=> dADP + CMP (R01548). Catalysed by uridine kinase: Calla_1816.
  CMP <=> Cytidine. dGTP + Cytidine <=> dGDP + CMP (R02091). Catalysed by uridine kinase: Calla_1816.
  CMP <=> Cytidine. dCTP + Cytidine <=> dCDP + CMP (R02371). Catalysed by uridine kinase: Calla_1816.
  CMP <=> Cytidine. dUTP + Cytidine <=> dUDP + CMP (R02372). Catalysed by uridine kinase: Calla_1816.
  CDP <=> CMP. ATP + CMP <=> ADP + CDP (R00512, EC 2.7.4.25). Catalysed by CMP/dCMP kinase: Calla_0713.
  dUDP <=> dUMP. ATP + dUMP <=> ADP + dUDP (R02098, EC 2.7.4.9). Catalysed by dTMP kinase: Calla_1208.
  dUMP <=> dCMP. dCMP + H2O <=> dUMP + Ammonia (R01663, EC 3.5.4.12). Catalysed by dCMP deaminase: Calla_1764.
  dUTP <=> UTP. UTP + Formate <=> dUTP + CO2 + H2O (R11635, EC 1.1.98.6). Catalysed by ribonucleoside-triphosphate reductase (formate): Calla_0286, Calla_1795.
  CTP <=> dCTP. CTP + Formate <=> dCTP + CO2 + H2O (R11636, EC 1.1.98.6). Catalysed by ribonucleoside-triphosphate reductase (formate): Calla_0286, Calla_1795.
  Glutaconyl-1-CoA <=> Crotonoyl-CoA. Glutaconyl-1-CoA <=> Crotonoyl-CoA + CO2 (R03028, EC 1.3.8.6, 7.2.4.5). Catalysed by carboxybiotin decarboxylase: Calla_0123.
  L-Serine <=> 5,10-Methylenetetrahydromethanopterin. L-Serine + 5,6,7,8-Tetrahydromethanopterin <=> 5,10-Methylenetetrahydromethanopterin + Glycine + H2O (R09099, EC 2.1.2.1). Catalysed by glycine hydroxymethyltransferase: Calla_0477.
  Chitobiose <=> N-Acetyl-alpha-D-glucosamine 1-phosphate. Chitobiose + Orthophosphate <=> N-Acetyl-D-glucosamine + N-Acetyl-alpha-D-glucosamine 1-phosphate (R09942, EC 2.4.1.280). Catalysed by N,N'-diacetylchitobiose phosphorylase: Calla_0254.
  Uroporphyrinogen I <=> Coproporphyrinogen I. Uroporphyrinogen I <=> Coproporphyrinogen I + 4 CO2 (R04972, EC 4.1.1.37). Catalysed by uroporphyrinogen decarboxylase: Calla_1265.
  Hydroxyproline <=> L-1-Pyrroline-3-hydroxy-5-carboxylate. Hydroxyproline + NAD+ <=> L-1-Pyrroline-3-hydroxy-5-carboxylate + NADH + H+ (R03291, EC 1.5.1.2). Catalysed by pyrroline-5-carboxylate reductase: Calla_0727.
  Hydroxyproline <=> L-1-Pyrroline-3-hydroxy-5-carboxylate. Hydroxyproline + NADP+ <=> L-1-Pyrroline-3-hydroxy-5-carboxylate + NADPH + H+ (R03293, EC 1.5.1.2). Catalysed by pyrroline-5-carboxylate reductase: Calla_0727.
  alpha-D-Ribose 1-phosphate <=> D-Ribose 5-phosphate (R01057, EC 5.4.2.7). Catalysed by phosphopentomutase: Calla_1437.
  UMP <=> UTP. UTP + H2O <=> UMP + Diphosphate (R00662, EC 3.6.1.9, 3.6.1.-). Catalysed by nucleoside triphosphate diphosphatase: Calla_1751; nucleoside triphosphate pyrophosphatase: Calla_0688.
  UMP <=> Uracil. UMP + Diphosphate <=> Uracil + 5-Phospho-alpha-D-ribose 1-diphosphate (R00966, EC 2.4.2.9). Catalysed by uracil phosphoribosyltransferase: Calla_1765; pyrimidine operon attenuation protein / uracil phosphoribosyltransferase: Calla_0753.
  UMP <=> Uridine. UTP + Uridine <=> UDP + UMP (R00967). Catalysed by uridine kinase: Calla_1816.
  UMP <=> Uridine. GTP + Uridine <=> GDP + UMP (R00968, EC 2.7.1.48). Catalysed by uridine kinase: Calla_1816.
  UMP <=> Uridine. ITP + Uridine <=> IDP + UMP (R00970). Catalysed by uridine kinase: Calla_1816.
  UMP <=> Uridine. dGTP + Uridine <=> dGDP + UMP (R01880). Catalysed by uridine kinase: Calla_1816.
  UMP <=> Uridine. dTTP + Uridine <=> dTDP + UMP (R02097). Catalysed by uridine kinase: Calla_1816.
  UMP <=> Uridine. dCTP + Uridine <=> dCDP + UMP (R02327). Catalysed by uridine kinase: Calla_1816.
  UMP <=> Uridine. dUTP + Uridine <=> dUDP + UMP (R02332). Catalysed by uridine kinase: Calla_1816.
  Thiamin diphosphate <=> Thiamin monophosphate. Thiamin diphosphate + H2O <=> Thiamin monophosphate + Orthophosphate (R00615, EC 3.6.1.-). Catalysed by ribosome biogenesis GTPase / thiamine phosphate phosphatase: Calla_0463.
  Thiamin diphosphate <=> Thiamin triphosphate. Thiamin diphosphate + ADP <=> Thiamin triphosphate + AMP (R11319, EC 2.7.4.3). Catalysed by adenylate kinase: Calla_1138.
  meso-2,6-Diaminoheptanedioate <=> UDP-N-acetylmuramoyl-L-alanyl-gamma-D-glutamyl-meso-2,6-diaminopimelate. ATP + UDP-N-acetylmuramoyl-L-alanyl-D-glutamate + meso-2,6-Diaminoheptanedioate <=> ADP + Orthophosphate + UDP-N-acetylmuramoyl-L-alanyl-gamma-D-glutamyl-meso-2,6-diaminopimelate (R02788, EC 6.3.2.13). Catalysed by UDP-N-acetylmuramoyl-L-alanyl-D-glutamate--2,6-diaminopimelate ligase: Calla_1342.
  UDP-N-acetylmuramoyl-L-alanyl-gamma-D-glutamyl-meso-2,6-diaminopimelate <=> UDP-N-acetylmuramoyl-L-alanyl-D-glutamyl-6-carboxy-L-lysyl-D-alanyl-D-alanine. ATP + UDP-N-acetylmuramoyl-L-alanyl-gamma-D-glutamyl-meso-2,6-diaminopimelate + D-Alanyl-D-alanine <=> ADP + Orthophosphate + UDP-N-acetylmuramoyl-L-alanyl-D-glutamyl-6-carboxy-L-lysyl-D-alanyl-D-alanine (R04617, EC 6.3.2.10). Catalysed by UDP-N-acetylmuramoyl-tripeptide--D-alanyl-D-alanine ligase: Calla_1341.
  UDP-N-acetylmuramoyl-L-alanyl-D-glutamyl-6-carboxy-L-lysyl-D-alanyl-D-alanine <=> Undecaprenyl-diphospho-N-acetylmuramoyl-L-alanyl-D-glutamyl-meso-2,6-diaminopimeloyl-D-alanyl-D-alanine. UDP-N-acetylmuramoyl-L-alanyl-D-glutamyl-6-carboxy-L-lysyl-D-alanyl-D-alanine + di-trans,poly-cis-Undecaprenyl phosphate <=> UMP + Undecaprenyl-diphospho-N-acetylmuramoyl-L-alanyl-D-glutamyl-meso-2,6-diaminopimeloyl-D-alanyl-D-alanine (R05630, EC 2.7.8.13). Catalysed by phospho-N-acetylmuramoyl-pentapeptide-transferase: Calla_1340.
  Undecaprenyl-diphospho-N-acetylmuramoyl-L-alanyl-D-glutamyl-meso-2,6-diaminopimeloyl-D-alanyl-D-alanine <=> Undecaprenyl-diphospho-N-acetylmuramoyl-(N-acetylglucosamine)-L-alanyl-D-glutamyl-meso-2,6-diaminopimeloyl-D-alanyl-D-alanine. Undecaprenyl-diphospho-N-acetylmuramoyl-L-alanyl-D-glutamyl-meso-2,6-diaminopimeloyl-D-alanyl-D-alanine + UDP-N-acetyl-alpha-D-glucosamine <=> Undecaprenyl-diphospho-N-acetylmuramoyl-(N-acetylglucosamine)-L-alanyl-D-glutamyl-meso-2,6-diaminopimeloyl-D-alanyl-D-alanine + UDP (R05032, EC 2.4.1.227). Catalysed by UDP-N-acetylglucosamine--N-acetylmuramyl-(pentapeptide) pyrophosphoryl-undecaprenol N-acetylglucosamine transferase: Calla_1337.
  UDP-glucose <=> D-Glucose 1-phosphate. UDP-glucose + H2O <=> UMP + D-Glucose 1-phosphate (R00287, EC 3.6.1.9). Catalysed by nucleoside triphosphate diphosphatase: Calla_1751.
  Sucrose <=> D-Glucose + D-Fructose. Sucrose + H2O <=> D-Fructose + D-Glucose (R00801, EC 3.2.1.10). Catalysed by oligo-1,6-glucosidase: Calla_2189.
  alpha,alpha-Trehalose <=> D-Glucose. alpha,alpha-Trehalose + Orthophosphate <=> D-Glucose + beta-D-Glucose 1-phosphate (R02727, EC 2.4.1.64). Catalysed by alpha,alpha-trehalose phosphorylase: Calla_2010.
  Cellobiose <=> D-Glucose. Cellobiose + H2O <=> 2 D-Glucose (R00306, EC 3.2.1.21). Catalysed by beta-glucosidase: Calla_0066; beta-glucosidase: Calla_0253.
  Cellobiose <=> D-Glucose 1-phosphate. Cellobiose + Orthophosphate <=> D-Glucose 1-phosphate + D-Glucose (R00952, EC 2.4.1.20). Catalysed by cellobiose phosphorylase: Calla_0255.
  Cellulose <=> Cellodextrin. Cellulose + H2O <=> Cellulose + Cellodextrin (R11307, EC 3.2.1.4). Catalysed by endoglucanase: Calla_0015, Calla_0018, Calla_0352, Calla_2118, Calla_2385.
  Cellodextrin <=> Cellobiose. Cellodextrin + (n-2) H2O <=> (n-2) D-Glucose + Cellobiose (R02887, EC 3.2.1.21). Catalysed by beta-glucosidase: Calla_0066; beta-glucosidase: Calla_0253.
  Cellodextrin <=> Cellobiose (R11308, EC 3.2.1.4). Catalysed by endoglucanase: Calla_0015, Calla_0018, Calla_0352, Calla_2118, Calla_2385.
  beta-D-Glucoside <=> D-Glucose. beta-D-Glucoside + H2O <=> D-Glucose + ROH (R03527, EC 3.2.1.21). Catalysed by beta-glucosidase: Calla_0066; beta-glucosidase: Calla_0253.
  Formylanthranilate <=> Anthranilate. Formylanthranilate + H2O <=> Formate + Anthranilate (R00988, EC 3.5.1.9). Catalysed by arylformamidase: Calla_0339.
  Nicotinate D-ribonucleotide <=> Deamino-NAD+. Deamino-NAD+ + H2O <=> AMP + Nicotinate D-ribonucleotide (R03004, EC 3.6.1.9). Catalysed by nucleoside triphosphate diphosphatase: Calla_1751.
  Nicotinate D-ribonucleoside <=> Nicotinate. Nicotinate D-ribonucleoside + Orthophosphate <=> Nicotinate + alpha-D-Ribose 1-phosphate + H+ (R02295, EC 2.4.2.1). Catalysed by purine-nucleoside phosphorylase: Calla_1436.
  NAD+ <=> NADP+. ATP + NAD+ <=> ADP + NADP+ (R00104, EC 2.7.1.23). Catalysed by NAD+ kinase: Calla_0721.
  dGDP <=> dGTP. dGTP + Pyruvate <=> dGDP + Phosphoenolpyruvate (R01858, EC 2.7.1.40). Catalysed by pyruvate kinase: Calla_0654.
  dGDP <=> dGMP. ATP + dGMP <=> ADP + dGDP (R02090, EC 2.7.4.8). Catalysed by guanylate kinase: Calla_0452.
  dCDP <=> dCMP. ATP + dCMP <=> ADP + dCDP (R01665, EC 2.7.4.25). Catalysed by CMP/dCMP kinase: Calla_0713.
  1,4-beta-D-Mannan <=> D-Mannose. 1,4-beta-D-Mannan + (n-1) H2O <=> n D-Mannose (R01332, EC 3.2.1.78). Catalysed by mannan endo-1,4-beta-mannosidase: Calla_0017, Calla_0987, Calla_2166.
  L-Alanine <=> D-Alanine (R00401, EC 5.1.1.1). Catalysed by alanine racemase: Calla_1536.
  Formylmethanofuran <=> Formate. Formylmethanofuran + H2O <=> Formate + Methanofuran (R08060, EC 1.2.7.12). Catalysed by formylmethanofuran dehydrogenase subunit E: Calla_2088.
  Indole <=> L-Tryptophan. L-Serine + Indole <=> L-Tryptophan + H2O (R00674, EC 4.2.1.20). Catalysed by tryptophan synthase alpha chain: Calla_1103; tryptophan synthase beta chain: Calla_1104; tryptophan synthase beta chain: Calla_2360.
  2-Dehydro-3-deoxy-D-gluconate <=> (4S)-4,6-Dihydroxy-2,5-dioxohexanoate. 2-Dehydro-3-deoxy-D-gluconate + NAD+ <=> (4S)-4,6-Dihydroxy-2,5-dioxohexanoate + NADH + H+ (R01542, EC 1.1.1.127). Catalysed by 2-dehydro-3-deoxy-D-gluconate 5-dehydrogenase: Calla_0048, Calla_0378.
  O-Phospho-L-serine <=> L-Cysteine. O-Phospho-L-serine + Hydrogen sulfide <=> L-Cysteine + Orthophosphate (R07274, EC 2.5.1.47). Catalysed by cysteine synthase: Calla_1023.
  Thymine <=> Thymidine. Thymidine + Orthophosphate <=> Thymine + 2-Deoxy-D-ribose 1-phosphate (R01570, EC 2.4.2.2). Catalysed by pyrimidine-nucleoside phosphorylase: Calla_1439.
  dTTP <=> dTMP. dTTP + H2O <=> dTMP + Diphosphate (R11323, EC 3.6.1.9, 3.6.1.-). Catalysed by nucleoside triphosphate diphosphatase: Calla_1751; nucleoside triphosphate pyrophosphatase: Calla_0688.
  Biotin <=> Biotinyl-5'-AMP. ATP + Biotin <=> Diphosphate + Biotinyl-5'-AMP (R01074, EC 6.3.4.15). Catalysed by BirA family transcriptional regulator, biotin operon repressor / biotin---[acetyl-CoA-carboxylase] ligase: Calla_2138.
  Biotinyl-5'-AMP <=> Holo-[carboxylase]. Biotinyl-5'-AMP + Apo-[carboxylase] <=> AMP + Holo-[carboxylase] (R05145, EC 6.3.4.15). Catalysed by BirA family transcriptional regulator, biotin operon repressor / biotin---[acetyl-CoA-carboxylase] ligase: Calla_2138.
  Starch <=> alpha-D-Glucose. Starch + H2O <=> D-Glucose + Starch (R01790, EC 3.2.1.3). Catalysed by glucoamylase: Calla_2121.
  Starch <=> Dextrin. Starch <=> Dextrin + Maltose (R02112, EC 3.2.1.1, 3.2.1.133). Catalysed by alpha-amylase: Calla_2235; cyclomaltodextrinase / maltogenic alpha-amylase / neopullulanase: Calla_2219.
  Cyclomaltodextrin <=> Maltodextrin. Cyclomaltodextrin + H2O <=> Maltodextrin (R03122, EC 3.2.1.54). Catalysed by cyclomaltodextrinase / maltogenic alpha-amylase / neopullulanase: Calla_2219.
  Maltodextrin <=> Maltose. Maltodextrin + H2O <=> Maltose (R11262, EC 3.2.1.1, 3.2.1.133). Catalysed by alpha-amylase: Calla_2235; cyclomaltodextrinase / maltogenic alpha-amylase / neopullulanase: Calla_2219.
  S-Adenosyl-L-homocysteine <=> S-Inosyl-L-homocysteine. S-Adenosyl-L-homocysteine + H2O <=> S-Inosyl-L-homocysteine + Ammonia (R00193, EC 3.5.4.28). Catalysed by 5-methylthioadenosine/S-adenosylhomocysteine deaminase: Calla_1712.
  Naringenin <=> Naringenin 7-O-beta-D-glucoside. Naringenin 7-O-beta-D-glucoside + H2O <=> Naringenin + beta-D-Glucose (R13081, EC 3.2.1.21). Catalysed by beta-glucosidase: Calla_0066; beta-glucosidase: Calla_0253.
  (S)-4-Hydroxymandelonitrile <=> Dhurrin. Dhurrin + H2O <=> (S)-4-Hydroxymandelonitrile + beta-D-Glucose (R10035, EC 3.2.1.21). Catalysed by beta-glucosidase: Calla_0066; beta-glucosidase: Calla_0253.
  Molybdoenzyme molybdenum cofactor <=> Guanylyl molybdenum cofactor. Molybdoenzyme molybdenum cofactor + GTP <=> Guanylyl molybdenum cofactor + Diphosphate (R11581, EC 2.7.7.77). Catalysed by molybdenum cofactor guanylyltransferase: Calla_0604.
  Propanoate <=> Propanoyl phosphate. ATP + Propanoate <=> ADP + Propanoyl phosphate (R01353, EC 2.7.2.1). Catalysed by acetate kinase: Calla_0867.
  D-Tagatose 6-phosphate <=> D-Tagatose 1,6-bisphosphate. D-Tagatose 6-phosphate + ATP <=> D-Tagatose 1,6-bisphosphate + ADP (R03236, EC 2.7.1.11). Catalysed by 6-phosphofructokinase 1: Calla_0653; ATP-dependent phosphofructokinase / diphosphate-dependent phosphofructokinase: Calla_1483.
  D-Tagatose 6-phosphate <=> D-Tagatose 1,6-bisphosphate. CTP + D-Tagatose 6-phosphate <=> CDP + D-Tagatose 1,6-bisphosphate (R03237, EC 2.7.1.11). Catalysed by 6-phosphofructokinase 1: Calla_0653.
  D-Tagatose 6-phosphate <=> D-Tagatose 1,6-bisphosphate. UTP + D-Tagatose 6-phosphate <=> UDP + D-Tagatose 1,6-bisphosphate (R03238, EC 2.7.1.11). Catalysed by 6-phosphofructokinase 1: Calla_0653.
  D-Tagatose 6-phosphate <=> D-Tagatose 1,6-bisphosphate. ITP + D-Tagatose 6-phosphate <=> IDP + D-Tagatose 1,6-bisphosphate (R03239, EC 2.7.1.11). Catalysed by 6-phosphofructokinase 1: Calla_0653.
  5-Hydroxy-N-formylkynurenine <=> 5-Hydroxykynurenine. 5-Hydroxy-N-formylkynurenine + H2O <=> 5-Hydroxykynurenine + Formate (R04911, EC 3.5.1.9). Catalysed by arylformamidase: Calla_0339.
  3,4-Dihydroxymandelaldehyde <=> 3,4-Dihydroxyphenylethyleneglycol. 3,4-Dihydroxyphenylethyleneglycol + NAD+ <=> 3,4-Dihydroxymandelaldehyde + NADH + H+ (R04880, EC 1.1.1.1). Catalysed by alcohol dehydrogenase: Calla_0203.
  3'-Phosphoadenylyl sulfate <=> Adenylyl sulfate. 3'-Phosphoadenylyl sulfate + H2O <=> Adenylyl sulfate + Orthophosphate (R00508, EC 3.1.3.7). Catalysed by bifunctional oligoribonuclease and PAP phosphatase NrnA: Calla_0470.
  Arabinan <=> L-Arabinose. Arabinan + H2O <=> Arabinan + L-Arabinose (R01762, EC 3.2.1.55). Catalysed by alpha-L-arabinofuranosidase: Calla_0521.
  Lactose <=> alpha-D-Glucose + D-Galactose. Lactose + H2O <=> alpha-D-Glucose + D-Galactose (R01678, EC 3.2.1.23). Catalysed by beta-galactosidase: Calla_0051.
  Raffinose <=> Sucrose. Raffinose + H2O <=> D-Galactose + Sucrose (R01103, EC 3.2.1.22). Catalysed by alpha-galactosidase: Calla_0522; alpha-galactosidase: Calla_1244.
  Melibiose <=> D-Glucose. Melibiose + H2O <=> D-Galactose + D-Glucose (R01101, EC 3.2.1.22). Catalysed by alpha-galactosidase: Calla_0522; alpha-galactosidase: Calla_1244.
  D-Gal alpha 1->6D-Gal alpha 1->6D-Glucose <=> D-Galactose. D-Gal alpha 1->6D-Gal alpha 1->6D-Glucose + H2O <=> D-Galactose + Melibiose (R05549, EC 3.2.1.22). Catalysed by alpha-galactosidase: Calla_0522; alpha-galactosidase: Calla_1244.
  Raffinose <=> Stachyose. Stachyose + H2O <=> Raffinose + D-Galactose (R03634, EC 3.2.1.22). Catalysed by alpha-galactosidase: Calla_0522; alpha-galactosidase: Calla_1244.
  sn-Glycerol 3-phosphate <=> Glycerone phosphate. sn-Glycerol 3-phosphate + FAD <=> Glycerone phosphate + FADH2 (R00848, EC 1.1.5.3). Catalysed by glycerol-3-phosphate dehydrogenase: Calla_1401.
  sn-Glycerol 3-phosphate <=> 1-Acyl-sn-glycerol 3-phosphate. Acyl phosphate + sn-Glycerol 3-phosphate <=> 1-Acyl-sn-glycerol 3-phosphate + Orthophosphate (R12241, EC 2.3.1.275). Catalysed by acyl phosphate:glycerol-3-phosphate acyltransferase: Calla_0394, Calla_2184.
  1,2-Diacyl-sn-glycerol <=> Phosphatidate. ATP + 1,2-Diacyl-sn-glycerol <=> ADP + Phosphatidate (R02240, EC 2.7.1.107). Catalysed by diacylglycerol kinase (ATP): Calla_0663.
  1,2-Diacyl-sn-glycerol <=> 3-D-Glucosyl-1,2-diacylglycerol. UDP-glucose + 1,2-Diacyl-sn-glycerol <=> UDP + 3-D-Glucosyl-1,2-diacylglycerol (R02689, EC 2.4.1.315). Catalysed by processive 1,2-diacylglycerol beta-glucosyltransferase: Calla_1454.
  3-D-Glucosyl-1,2-diacylglycerol <=> Diglucosyldiacylglycerol. 3-D-Glucosyl-1,2-diacylglycerol + UDP-glucose <=> Diglucosyldiacylglycerol + UDP (R04377, EC 2.4.1.315). Catalysed by processive 1,2-diacylglycerol beta-glucosyltransferase: Calla_1454.
  N-Acetyl-D-glucosamine 6-phosphate <=> D-Glucosamine 6-phosphate. N-Acetyl-D-glucosamine 6-phosphate + H2O <=> D-Glucosamine 6-phosphate + Acetate (R02059, EC 3.5.1.25). Catalysed by N-acetylglucosamine-6-phosphate deacetylase: Calla_0314.
  Lactosylceramide <=> Globotriaosylceramide. H2O + Globotriaosylceramide <=> D-Galactose + Lactosylceramide (R05961, EC 3.2.1.22). Catalysed by alpha-galactosidase: Calla_0522; alpha-galactosidase: Calla_1244.
  5-Dehydro-4-deoxy-D-glucuronate <=> (4S)-4,6-Dihydroxy-2,5-dioxohexanoate (R04383, EC 5.3.1.17). Catalysed by 4-deoxy-L-threo-5-hexosulose-uronate ketol-isomerase: Calla_0047, Calla_0377.
  CDP-diacylglycerol <=> Phosphatidylglycerophosphate. CDP-diacylglycerol + sn-Glycerol 3-phosphate <=> CMP + Phosphatidylglycerophosphate (R01801, EC 2.7.8.5). Catalysed by CDP-diacylglycerol---glycerol-3-phosphate 3-phosphatidyltransferase: Calla_1360.
  CDP-diacylglycerol + Phosphatidylglycerol <=> Cardiolipin. Phosphatidylglycerol + CDP-diacylglycerol <=> Cardiolipin + CMP (R02030, EC 2.7.8.41). Catalysed by cardiolipin synthase (CMP-forming): Calla_0829.
  D-Glucose 6-phosphate <=> D-Glucose. ATP + D-Glucose <=> ADP + D-Glucose 6-phosphate (R00299, EC 2.7.1.2). Catalysed by glucokinase: Calla_0291, Calla_0317.
  D-Glucose 6-phosphate <=> D-Fructose 6-phosphate (R00771, EC 5.3.1.9). Catalysed by glucose/mannose-6-phosphate isomerase: Calla_1780.
  Lactosylceramide <=> Glucosylceramide. Lactosylceramide + H2O <=> Glucosylceramide + D-Galactose (R03355, EC 3.2.1.23). Catalysed by beta-galactosidase: Calla_0051.
  L-Fuculose 1-phosphate <=> Glycerone phosphate. L-Fuculose 1-phosphate <=> Glycerone phosphate + (S)-Lactaldehyde (R02262, EC 4.1.2.17). Catalysed by L-fuculose-phosphate aldolase: Calla_2220.
  4-Hydroxy-2-oxoglutarate <=> Glyoxylate. 4-Hydroxy-2-oxoglutarate <=> Pyruvate + Glyoxylate (R00470, EC 4.1.3.42). Catalysed by 2-dehydro-3-deoxyphosphogluconate aldolase / (4S)-4-hydroxy-2-oxoglutarate aldolase: Calla_0045, Calla_0375.
  L-Asparagine <=> L-Aspartate. ATP + L-Aspartate + L-Glutamine + H2O <=> AMP + Diphosphate + L-Asparagine + L-Glutamate (R00578, EC 6.3.5.4). Catalysed by asparagine synthase (glutamine-hydrolysing): Calla_0957.
  ITP <=> IMP. ITP + H2O <=> IMP + Diphosphate (R00720, EC 3.6.1.66). Catalysed by XTP/dITP diphosphohydrolase: Calla_1275; nucleoside triphosphate diphosphatase: Calla_1751.
  Ethanol <=> Acetaldehyde. Ethanol + NAD+ <=> Acetaldehyde + NADH + H+ (R00754, EC 1.1.1.1). Catalysed by alcohol dehydrogenase: Calla_0203.
  D-Sorbitol <=> D-Fructose. D-Sorbitol + NAD+ <=> D-Fructose + NADH + H+ (R00875, EC 1.1.1.14). Catalysed by L-iditol 2-dehydrogenase: Calla_1807, Calla_1987.
  ADP-ribose <=> D-Ribose 5-phosphate. ADP-ribose + H2O <=> AMP + D-Ribose 5-phosphate (R01054, EC 3.6.1.13, 3.6.1.-). Catalysed by ADP-ribose diphosphatase: Calla_0730.
  O-Acetyl-L-homoserine <=> L-Homocysteine. O-Acetyl-L-homoserine + Hydrogen sulfide <=> L-Homocysteine + Acetate (R01287, EC 2.5.1.49). Catalysed by O-acetylhomoserine (thiol)-lyase: Calla_0536.
  2-Oxosuccinamate <=> Oxaloacetate. 2-Oxosuccinamate + H2O <=> Oxaloacetate + Ammonia (R00348, EC 3.5.1.3). Catalysed by omega-amidase: Calla_1769.
  D-Xylose <=> D-Xylulose (R01432, EC 5.3.1.5). Catalysed by xylose isomerase: Calla_0362.
  (R)-S-Lactoylglutathione <=> (R)-Lactate. (R)-S-Lactoylglutathione + H2O <=> Glutathione + (R)-Lactate (R01736, EC 3.1.2.6). Catalysed by hydroxyacylglutathione hydrolase: Calla_1582.
  O-Acetyl-L-homoserine <=> L-Homoserine. Acetyl-CoA + L-Homoserine <=> CoA + O-Acetyl-L-homoserine (R01776, EC 2.3.1.31). Catalysed by homoserine O-acetyltransferase/O-succinyltransferase: Calla_0537.
  O-Acetyl-L-homoserine <=> L-Homocysteine. O-Acetyl-L-homoserine + Thiosulfate + Thioredoxin + H+ <=> L-Homocysteine + Sulfite + Thioredoxin disulfide + Acetate (R02026). Catalysed by O-acetylhomoserine (thiol)-lyase: Calla_0536.
  Nicotinamide-beta-riboside <=> Nicotinamide. Nicotinamide-beta-riboside + Orthophosphate <=> Nicotinamide + alpha-D-Ribose 1-phosphate (R02294, EC 2.4.2.1). Catalysed by purine-nucleoside phosphorylase: Calla_1436.
  Nicotinamide D-ribonucleotide <=> NAD+. NAD+ + H2O <=> AMP + Nicotinamide D-ribonucleotide (R00103, EC 3.6.1.9). Catalysed by nucleoside triphosphate diphosphatase: Calla_1751.
  Nicotinamide D-ribonucleotide <=> NAD+. ATP + Nicotinamide D-ribonucleotide <=> Diphosphate + NAD+ (R00137, EC 2.7.7.18). Catalysed by nicotinate-nucleotide adenylyltransferase: Calla_0639.
  Deoxycytidine <=> Deoxyuridine. Deoxycytidine + H2O <=> Deoxyuridine + Ammonia (R02485, EC 3.5.4.5). Catalysed by cytidine deaminase: Calla_1441.
  Deoxyuridine <=> Uracil. Deoxyuridine + Orthophosphate <=> Uracil + 2-Deoxy-D-ribose 1-phosphate (R02484, EC 2.4.2.2, 2.4.2.1). Catalysed by pyrimidine-nucleoside phosphorylase: Calla_1439; purine-nucleoside phosphorylase: Calla_1436.
  beta-D-Fructose 6-phosphate <=> alpha-D-Glucose 6-phosphate. alpha-D-Glucose 6-phosphate <=> beta-D-Fructose 6-phosphate (R02740, EC 5.3.1.9). Catalysed by glucose/mannose-6-phosphate isomerase: Calla_1780.
  2-Deoxy-D-ribose 1-phosphate <=> 2-Deoxy-D-ribose 5-phosphate (R02749, EC 5.4.2.7). Catalysed by phosphopentomutase: Calla_1437.
  2-Deoxy-D-ribose 5-phosphate <=> D-Glyceraldehyde 3-phosphate. 2-Deoxy-D-ribose 5-phosphate <=> D-Glyceraldehyde 3-phosphate + Acetaldehyde (R01066, EC 4.1.2.4). Catalysed by deoxyribose-phosphate aldolase: Calla_1438.
  3-Oxoacyl-[acyl-carrier protein] <=> (3R)-3-Hydroxyacyl-[acyl-carrier protein]. (3R)-3-Hydroxyacyl-[acyl-carrier protein] + NADP+ <=> 3-Oxoacyl-[acyl-carrier protein] + NADPH + H+ (R02767, EC 1.1.1.100). Catalysed by 3-oxoacyl-[acyl-carrier protein] reductase: Calla_0568.
  (3R)-3-Hydroxyacyl-[acyl-carrier protein] <=> trans-2,3-Dehydroacyl-[acyl-carrier protein]. (3R)-3-Hydroxyacyl-[acyl-carrier protein] <=> trans-2,3-Dehydroacyl-[acyl-carrier protein] + H2O (R10208, EC 4.2.1.59). Catalysed by 3-hydroxyacyl-[acyl-carrier-protein] dehydratase: Calla_1836.
  UDP-N-acetylmuramoyl-L-alanine <=> UDP-N-acetylmuramoyl-L-alanyl-D-glutamate. ATP + UDP-N-acetylmuramoyl-L-alanine + D-Glutamate <=> ADP + Orthophosphate + UDP-N-acetylmuramoyl-L-alanyl-D-glutamate (R02783, EC 6.3.2.9). Catalysed by UDP-N-acetylmuramoylalanine--D-glutamate ligase: Calla_1339.
  UDP-N-acetylmuramoyl-L-alanyl-gamma-D-glutamyl-L-lysine <=> UDPMurNAc(oyl-L-Ala-D-gamma-Glu-L-Lys-D-Ala-D-Ala). ATP + UDP-N-acetylmuramoyl-L-alanyl-gamma-D-glutamyl-L-lysine + D-Alanyl-D-alanine <=> ADP + Orthophosphate + UDPMurNAc(oyl-L-Ala-D-gamma-Glu-L-Lys-D-Ala-D-Ala) (R04573, EC 6.3.2.10). Catalysed by UDP-N-acetylmuramoyl-tripeptide--D-alanyl-D-alanine ligase: Calla_1341.
  UDPMurNAc(oyl-L-Ala-D-gamma-Glu-L-Lys-D-Ala-D-Ala) <=> MurAc(oyl-L-Ala-D-gamma-Glu-L-Lys-D-Ala-D-Ala)-diphospho-undecaprenol. UDPMurNAc(oyl-L-Ala-D-gamma-Glu-L-Lys-D-Ala-D-Ala) + di-trans,poly-cis-Undecaprenyl phosphate <=> UMP + MurAc(oyl-L-Ala-D-gamma-Glu-L-Lys-D-Ala-D-Ala)-diphospho-undecaprenol (R05629, EC 2.7.8.13). Catalysed by phospho-N-acetylmuramoyl-pentapeptide-transferase: Calla_1340.
  MurAc(oyl-L-Ala-D-gamma-Glu-L-Lys-D-Ala-D-Ala)-diphospho-undecaprenol <=> Undecaprenyl-diphospho-N-acetylmuramoyl-(N-acetylglucosamine)-L-alanyl-gamma-D-glutamyl-L-lysyl-D-alanyl-D-alanine. MurAc(oyl-L-Ala-D-gamma-Glu-L-Lys-D-Ala-D-Ala)-diphospho-undecaprenol + UDP-N-acetyl-alpha-D-glucosamine <=> Undecaprenyl-diphospho-N-acetylmuramoyl-(N-acetylglucosamine)-L-alanyl-gamma-D-glutamyl-L-lysyl-D-alanyl-D-alanine + UDP (R05662, EC 2.4.1.227). Catalysed by UDP-N-acetylglucosamine--N-acetylmuramyl-(pentapeptide) pyrophosphoryl-undecaprenol N-acetylglucosamine transferase: Calla_1337.
  Undecaprenyl-diphospho-N-acetylmuramoyl-(N-acetylglucosamine)-L-alanyl-gamma-D-glutamyl-L-lysyl-D-alanyl-D-alanine <=> Undecaprenyl-diphospho-N-acetylmuramoyl-(N-acetylglucosamine)-L-alanyl-D-isoglutaminyl-L-lysyl-D-alanyl-D-alanine. ATP + Undecaprenyl-diphospho-N-acetylmuramoyl-(N-acetylglucosamine)-L-alanyl-gamma-D-glutamyl-L-lysyl-D-alanyl-D-alanine + Ammonia <=> ADP + Orthophosphate + Undecaprenyl-diphospho-N-acetylmuramoyl-(N-acetylglucosamine)-L-alanyl-D-isoglutaminyl-L-lysyl-D-alanyl-D-alanine (R05030, EC 6.3.5.13). Catalysed by lipid II isoglutaminyl synthase (glutamine-hydrolysing): Calla_1444; lipid II isoglutaminyl synthase (glutamine-hydrolysing): Calla_1445.
  XTP <=> Xanthosine 5'-phosphate. XTP + H2O <=> Xanthosine 5'-phosphate + Diphosphate (R02720, EC 3.6.1.66). Catalysed by XTP/dITP diphosphohydrolase: Calla_1275.
  Pantetheine <=> Pantetheine 4'-phosphate. ATP + Pantetheine <=> ADP + Pantetheine 4'-phosphate (R02971, EC 2.7.1.33). Catalysed by type III pantothenate kinase: Calla_1800.
  3-Mercaptolactate <=> Mercaptopyruvate. 3-Mercaptolactate + NAD+ <=> Mercaptopyruvate + NADH + H+ (R03104, EC 1.1.1.27). Catalysed by L-lactate dehydrogenase: Calla_1554.
  UDP-N-acetylmuramoyl-L-alanine <=> UDP-N-acetylmuramate. ATP + UDP-N-acetylmuramate + L-Alanine <=> ADP + Orthophosphate + UDP-N-acetylmuramoyl-L-alanine (R03193, EC 6.3.2.8). Catalysed by UDP-N-acetylmuramate--alanine ligase: Calla_0307.
  2',3'-Cyclic AMP <=> 3'-AMP. 2',3'-Cyclic AMP + H2O <=> 3'-AMP (R03537, EC 3.1.4.16). Catalysed by 2',3'-cyclic-nucleotide 2'-phosphodiesterase: Calla_0409.
  2',3'-Cyclic UMP <=> 3'-UMP. 2',3'-Cyclic UMP + H2O <=> 3'-UMP (R03538, EC 3.1.4.16). Catalysed by 2',3'-cyclic-nucleotide 2'-phosphodiesterase: Calla_0409.
  Carbamate <=> Carbamoyl phosphate. ATP + Carbamate <=> ADP + Carbamoyl phosphate (R01395, EC 6.3.5.5). Catalysed by carbamoyl-phosphate synthase large subunit: Calla_0758, Calla_0959; carbamoyl-phosphate synthase small subunit: Calla_0958.
  D-Allose 6-phosphate <=> D-Allulose 6-phosphate (R09030, EC 5.3.1.6). Catalysed by ribose 5-phosphate isomerase B: Calla_1766.
  Glutaminyl-tRNA <=> L-Glutamyl-tRNA(Gln). Glutaminyl-tRNA + L-Glutamate + Orthophosphate + ADP <=> L-Glutamyl-tRNA(Gln) + L-Glutamine + ATP + H2O (R03905, EC 6.3.5.7). Catalysed by aspartyl-tRNA(Asn)/glutamyl-tRNA(Gln) amidotransferase subunit A: Calla_1354; aspartyl-tRNA(Asn)/glutamyl-tRNA(Gln) amidotransferase subunit B: Calla_1353; aspartyl-tRNA(Asn)/glutamyl-tRNA(Gln) amidotransferase subunit C: Calla_1355.
  L-Glutamyl-tRNA(Gln) <=> L-Glutamate. ATP + L-Glutamate + tRNA(Gln) <=> AMP + Diphosphate + L-Glutamyl-tRNA(Gln) (R03651, EC 6.1.1.24). Catalysed by nondiscriminating glutamyl-tRNA synthetase: Calla_0195.
  2',3'-Cyclic CMP <=> 3'-CMP. 2',3'-Cyclic CMP + H2O <=> 3'-CMP (R03929, EC 3.1.4.16). Catalysed by 2',3'-cyclic-nucleotide 2'-phosphodiesterase: Calla_0409.
  alpha-D-Galactosyl-(1->4)-beta-D-galactosyl-(1->4)-beta-D-glucosyl-(1<->1)-ceramide <=> Lactosylceramide. alpha-D-Galactosyl-(1->4)-beta-D-galactosyl-(1->4)-beta-D-glucosyl-(1<->1)-ceramide + H2O <=> D-Galactose + Lactosylceramide (R03618, EC 3.2.1.22). Catalysed by alpha-galactosidase: Calla_0522; alpha-galactosidase: Calla_1244.
  Selenohomocysteine <=> L-Selenomethionine. Selenohomocysteine + 5-Methyltetrahydropteroyltri-L-glutamate <=> L-Selenomethionine + Tetrahydropteroyltri-L-glutamate (R09365, EC 2.1.1.13, 2.1.1.14). Catalysed by 5-methyltetrahydropteroyltriglutamate--homocysteine methyltransferase: Calla_0274; methionine synthase / methylenetetrahydrofolate reductase (NADH): Calla_2065.
  L-Selenomethionine <=> Selenomethionyl-tRNA(Met). ATP + L-Selenomethionine + tRNA(Met) <=> AMP + Diphosphate + Selenomethionyl-tRNA(Met) (R04773, EC 6.1.1.10). Catalysed by methionyl-tRNA synthetase: Calla_2081.
  2',3'-Cyclic GMP <=> Guanosine 3'-phosphate. 2',3'-Cyclic GMP + H2O <=> Guanosine 3'-phosphate (R05135, EC 3.1.4.16). Catalysed by 2',3'-cyclic-nucleotide 2'-phosphodiesterase: Calla_0409.
  trans-3-Chloroallyl aldehyde <=> trans-3-Chloro-2-propene-1-ol. trans-3-Chloro-2-propene-1-ol + NAD+ <=> trans-3-Chloroallyl aldehyde + NADH + H+ (R05233, EC 1.1.1.1). Catalysed by alcohol dehydrogenase: Calla_0203.
  cis-3-Chloroallyl aldehyde <=> cis-3-Chloro-2-propene-1-ol. cis-3-Chloro-2-propene-1-ol + NAD+ <=> cis-3-Chloroallyl aldehyde + NADH + H+ (R05234, EC 1.1.1.1). Catalysed by alcohol dehydrogenase: Calla_0203.
  Linamarin <=> Acetone cyanohydrin. Linamarin + H2O <=> Acetone cyanohydrin + beta-D-Glucose (R10040, EC 3.2.1.21). Catalysed by beta-glucosidase: Calla_0066; beta-glucosidase: Calla_0253.
  (S)-2-Aminobutanoate <=> 2-Oxobutanoate. (S)-2-Aminobutanoate + 2-Oxoglutarate <=> 2-Oxobutanoate + L-Glutamate (R10991, EC 2.6.1.42). Catalysed by branched-chain amino acid aminotransferase: Calla_0904.
  Isomaltose <=> D-Glucose. Isomaltose + H2O <=> alpha-D-Glucose + D-Glucose (R01718, EC 3.2.1.10). Catalysed by oligo-1,6-glucosidase: Calla_2189.
  Acyl-[acyl-carrier protein] <=> Acyl phosphate. Acyl-[acyl-carrier protein] + Orthophosphate <=> Acyl phosphate + Acyl-carrier protein (R12240, EC 2.3.1.274). Catalysed by phosphate acyltransferase: Calla_0565.
  Daidzin <=> Daidzein. Daidzin + H2O <=> Daidzein + beta-D-Glucose (R13051, EC 3.2.1.21). Catalysed by beta-glucosidase: Calla_0066; beta-glucosidase: Calla_0253.
  Acyl-[acyl-carrier protein] + Malonyl-[acyl-carrier protein] <=> 3-Oxoacyl-[acyl-carrier protein] + CO2 + Acyl-carrier protein (R02768, EC 2.3.1.179). Catalysed by 3-oxoacyl-[acyl-carrier-protein] synthase II: Calla_0570.

[Other genes on the map]
  Calla_0800: ATP synthase subunit a [K02108]
  Calla_0798: ATP synthase subunit b [K02109]
  Calla_0799: ATP synthase subunit c [K02110]
  Calla_0796: ATP synthase subunit alpha [K02111; EC 7.1.2.2, 7.2.2.1]
  Calla_0794: ATP synthase subunit beta [K02112; EC 7.1.2.2, 7.2.2.1]
  Calla_0797: ATP synthase subunit delta [K02113]
  Calla_0793: ATP synthase epsilon chain [K02114]
  Calla_0795: ATP synthase gamma chain [K02115]
  Calla_0630: O-antigen polymerase [K02847; EC 2.4.99.26]
  Calla_2384: penicillin-binding protein, 1A family [K05366; EC 2.4.99.28, 3.4.16.4]
  Calla_0692: penicillin-binding protein 2 [K05515; EC 3.4.16.4]
  Calla_0644: peptidase S11 D-alanyl-D-alanine carboxypeptidase 1 [K07258; EC 3.4.16.4]
  Calla_0668: peptidase S11 D-alanyl-D-alanine carboxypeptidase 1 [K07258; EC 3.4.16.4]
  Calla_0978: peptidase S11 D-alanyl-D-alanine carboxypeptidase 1 [K07258; EC 3.4.16.4]
  Calla_1343: stage V sporulation protein D [K08384]

[Modules complete in this genome]
  Lysine biosynthesis, DAP aminotransferase pathway, aspartate => lysine (M00527)
  Valine/isoleucine biosynthesis, pyruvate => valine / 2-oxobutanoate => isoleucine (M00019)
  Cysteine biosynthesis, serine => cysteine (M00021)
  Tryptophan biosynthesis, chorismate => tryptophan (M00023)
  De novo purine biosynthesis, PRPP + glutamine => IMP (M00048)
  Polyamine biosynthesis, arginine => agmatine => putrescine => spermidine (M00133)
  Glucuronate degradation, glucuronate => pyruvate + glyceraldehyde-3P (M00061)
  C1-unit interconversion, prokaryotes (M00140)
  Citrate cycle, first carbon oxidation, oxaloacetate => 2-oxoglutarate (M00010)
  Glycolysis, core module involving three-carbon compounds (M00002)
  PRPP biosynthesis, ribose-5P => PRPP (M00005)
  Glycolysis (Embden-Meyerhof pathway), glucose => pyruvate (M00001)
  NAD biosynthesis, aspartate => quinolinate => NAD (M00115)
  Pentose phosphate pathway, non-oxidative phase, fructose-6P => ribose-5P (M00007)
  Proline biosynthesis, glutamate => proline (M00015)
  Threonine biosynthesis, aspartate => homoserine => threonine (M00018)
  Coenzyme A biosynthesis, pantothenate => CoA (M00120)
  UDP-Gal biosynthesis, Gal => UDP-Gal (M00554)
  F-type ATPase, prokaryotes and chloroplasts (M00157)
  Phosphate acetyltransferase-acetate kinase pathway, acetyl-CoA => acetate (M00579)
  Leucine biosynthesis, 2-oxoisovalerate => 2-oxoisocaproate (M00432)
  Pyruvate oxidation, pyruvate => acetyl-CoA (M00307)
  Nitrogen fixation, nitrogen => ammonia (M00175)
  Arginine biosynthesis, ornithine => arginine (M00844)
  Glycogen biosynthesis, glucose-1P => glycogen/starch (M00854)
  UDP-L-FucNAc biosynthesis, UDP-GlcNAc => UDP-L-FucNAc (M00923)
  UDP-GlcNAc biosynthesis, prokaryotes, Fru-6P => UDP-GlcNAc (M00909)
  Pyridoxal phosphate biosynthesis, R5P + glyceraldehyde-3P + glutamine => pyridoxal-P (M00916)
  UDP-MurNAc biosynthesis, Fru-6P => UDP-MurNAc (M00995)
  PreQ1 biosynthesis, GTP => 7-Aminomethyl-7-deazaguanine (M00988)
  GDP-Man biosynthesis, Fru-6P => GDP-Man (M01000)

[Related pathways]
  Glycolysis / Gluconeogenesis; Citrate cycle (TCA cycle); Pentose phosphate pathway; Pentose and glucuronate interconversions; Fructose and mannose metabolism; Galactose metabolism; Fatty acid biosynthesis; Oxidative phosphorylation; Arginine biosynthesis; Purine metabolism; Pyrimidine metabolism; Alanine, aspartate and glutamate metabolism; Glycine, serine and threonine metabolism; Monobactam biosynthesis; Cysteine and methionine metabolism; Valine, leucine and isoleucine degradation; Valine, leucine and isoleucine biosynthesis; Lysine biosynthesis; Arginine and proline metabolism; Carbapenem biosynthesis; Histidine metabolism; Tyrosine metabolism; Phenylalanine metabolism; Tryptophan metabolism; Phenylalanine, tyrosine and tryptophan biosynthesis; Novobiocin biosynthesis; beta-Alanine metabolism; Taurine and hypotaurine metabolism; Selenocompound metabolism; Cyanoamino acid metabolism; D-Amino acid metabolism; Glutathione metabolism; Starch and sucrose metabolism; Other glycan degradation; Other types of O-glycan biosynthesis; Mannose type O-glycan biosynthesis; Amino sugar and nucleotide sugar metabolism; Streptomycin biosynthesis; Polyketide sugar unit biosynthesis; Acarbose and validamycin biosynthesis; Lipopolysaccharide biosynthesis; O-Antigen nucleotide sugar biosynthesis; Exopolysaccharide biosynthesis; Peptidoglycan biosynthesis; Teichoic acid biosynthesis; Glycerolipid metabolism; Glycerophospholipid metabolism; Sphingolipid metabolism; Pyruvate metabolism; Chloroalkane and chloroalkene degradation; Naphthalene degradation; Glyoxylate and dicarboxylate metabolism; Nitrotoluene degradation; Propanoate metabolism; Butanoate metabolism; C5-Branched dibasic acid metabolism; One carbon pool by folate; Methane metabolism; Carbon fixation by Calvin cycle; Other carbon fixation pathways; Thiamine metabolism; Riboflavin metabolism; Vitamin B6 metabolism; Nicotinate and nicotinamide metabolism; Pantothenate and CoA biosynthesis; Biotin metabolism; Folate biosynthesis; Porphyrin metabolism; Terpenoid backbone biosynthesis; Nitrogen metabolism; Sulfur metabolism; Degradation of flavonoids; Biosynthesis of various plant secondary metabolites
